A KEGG organism pathway
Organism: Treponema pallidum subsp. pertenue SamoaD (Prokaryotes > Bacteria > Spirochaetota > Treponema)
Projected from a reference pathway through KEGG orthologs, so not all of it need apply to this organism.

[Reactions]
- D-Glucose 1-phosphate <=> D-Glucose 6-phosphate (R08639, EC 5.4.2.2). Catalysed by phosphoglucomutase: TPESAMD_0642.
- D-Glucose => D-Glucose 6-phosphate. ATP + D-Glucose <=> ADP + D-Glucose 6-phosphate (R00299, EC 2.7.1.1). Catalysed by hexokinase: TPESAMD_0505.

[Compounds on the reference map, across all species]
D-Glucose; D-Glucose 6-phosphate; D-Glucose 1-phosphate; myo-Inositol; Streptomycin; dTDP-4-dehydro-beta-L-rhamnose; 2,4,6/3,5-Pentahydroxycyclohexanone; dTDP-glucose; Streptidine 6-phosphate; Streptomycin 6-phosphate; 1-Amino-1-deoxy-scyllo-inositol; Dihydrostreptomycin 6-phosphate; 1-Amino-1-deoxy-scyllo-inositol 4-phosphate; 1-Guanidino-1-deoxy-scyllo-inositol 4-phosphate; 1D-1-Guanidino-3-amino-1,3-dideoxy-scyllo-inositol; dTDP-L-rhamnose; dTDP-L-dihydrostreptose; 1D-myo-Inositol 3-phosphate; 1-Guanidino-1-deoxy-scyllo-inositol; 1D-1-Guanidino-1-deoxy-3-dehydro-scyllo-inositol; O-(1->4)-alpha-L-Dihydrostreptosyl-streptidine 6-phosphate; NDP-N-methyl-L-glucosamine; N1-Amidinostreptamine 6-phosphate; dTDP-4-oxo-6-deoxy-D-glucose

Name of this pathway: Streptomycin biosynthesis - Treponema pallidum subsp. pertenue SamoaD
KEGG pathway tpm00521
Class: Metabolism > Biosynthesis of other secondary metabolites

Streptomycin is an aminocyclitol-aminoglycoside antibiotic produced by Streptomyces griseus. Streptomycin consists of aminocyclitol (streptidine), 6-deoxyhexose (streptose), and N-methyl-L-glucosamine moieties, which are formed by independent biosynthetic pathways. All of the moieties are derived from D-glucose. The streptidine moiety is synthesized via myo-inositol, which is then oxidized at C-1 and transaminated to give scyllo-inosamine. After phosphorylation, the compound is transamidinated by arginine. The same procedure is repeated at the C-3 position. The streptose moiety is made from D-glucose via a dTDP-glucose pathway. The exact biosynthetic route for the N-methyl-L-glucosamine moiety is unknown, though the biosynthetic gene cluster have been proposed.
